Pathway: Metabolic pathways - Mycobacterium ostraviense (part 3 of 6)
KEGG pathway mot01100
Organism: Mycobacterium ostraviense (Prokaryotes > Bacteria > Actinomycetota > Mycobacterium)
Genes are placed on KEGG's reference pathway by orthology. The organism may not use every step.
Only part of this genome's gene assignments is listed here.

Propanoyl-CoA metabolism, propanoyl-CoA => succinyl-CoA (module M00741, complete in this genome):
2. (S)-Methylmalonyl-CoA <=> (R)-Methylmalonyl-CoA. (R)-Methylmalonyl-CoA <=> (S)-Methylmalonyl-CoA (R02765, EC 5.1.99.1). Catalysed by methylmalonyl-CoA/ethylmalonyl-CoA epimerase: mce (LTS72_04955).
3. (R)-Methylmalonyl-CoA <=> Succinyl-CoA (R00833, EC 5.4.99.2). Catalysed by methylmalonyl-CoA mutase: scpA (LTS72_12810), mutA (LTS72_12815); methylmalonyl-CoA mutase, N-terminal domain: LTS72_01230; methylmalonyl-CoA mutase, C-terminal domain: LTS72_01235.

Dissimilatory nitrate reduction, nitrate => ammonia (module M00530, complete in this genome):
1. Nitrate <=> Nitrite. Nitrite + Acceptor + H2O <=> Nitrate + Reduced acceptor (R00798, EC 1.7.99.-). Catalysed by nitrate reductase / nitrite oxidoreductase, beta subunit: narH (LTS72_03850), narH (LTS72_16290); nitrate reductase gamma subunit: narI (LTS72_03860), narI (LTS72_16280). Alternatively: Nitrate + Hydroquinone <=> Nitrite + Quinone + H2O (R09497, EC 1.7.5.1). Catalysed by nitrate reductase / nitrite oxidoreductase, beta subunit: narH; nitrate reductase gamma subunit: narI.
2. Nitrite <=> Ammonia. Ammonia + 3 NAD+ + 2 H2O <=> Nitrite + 3 NADH + 3 H+ (R00787, EC 1.7.1.15). Catalysed by nitrite reductase (NADH) large subunit: nirB (LTS72_16270), nirB (LTS72_23345); nitrite reductase (NADH) small subunit: nirD (LTS72_16265), nirD (LTS72_23340).

Pyruvate oxidation, pyruvate => acetyl-CoA (module M00307, complete in this genome):
1. Pyruvate + Thiamin diphosphate => 2-(alpha-Hydroxyethyl)thiamine diphosphate. Pyruvate + Thiamin diphosphate <=> 2-(alpha-Hydroxyethyl)thiamine diphosphate + CO2 (R00014, EC 1.2.4.1, 2.2.1.6). Catalysed by pyruvate dehydrogenase E1 component subunit alpha: pdhA (LTS72_07010); pyruvate dehydrogenase E1 component subunit beta: LTS72_07005; pyruvate dehydrogenase E1 component: aceE (LTS72_07845); acetolactate synthase I/II/III large subunit: LTS72_00110, LTS72_00345, LTS72_08275, LTS72_12730, LTS72_16605, LTS72_20300, LTS72_23485; acetolactate synthase I/III small subunit: ilvN.
2. 2-(alpha-Hydroxyethyl)thiamine diphosphate + Enzyme N6-(lipoyl)lysine <=> [Dihydrolipoyllysine-residue acetyltransferase] S-acetyldihydrolipoyllysine + Thiamin diphosphate (R03270, EC 1.2.4.1). Catalysed by pyruvate dehydrogenase E1 component subunit alpha: pdhA; pyruvate dehydrogenase E1 component subunit beta: LTS72_07005; pyruvate dehydrogenase E1 component: aceE.
3. [Dihydrolipoyllysine-residue acetyltransferase] S-acetyldihydrolipoyllysine => Acetyl-CoA + Enzyme N6-(dihydrolipoyl)lysine. Acetyl-CoA + Enzyme N6-(dihydrolipoyl)lysine <=> CoA + [Dihydrolipoyllysine-residue acetyltransferase] S-acetyldihydrolipoyllysine (R02569, EC 2.3.1.12). Catalysed by pyruvate dehydrogenase E2 component (dihydrolipoyllysine-residue acetyltransferase): LTS72_07000, sucB (LTS72_08300).
* Alternative to steps 1-3: Pyruvate <=> Acetyl-CoA. Pyruvate + CoA + NAD+ <=> Acetyl-CoA + CO2 + NADH + H+ (R00209, EC 1.2.1.104). Catalysed by pyruvate dehydrogenase E1 component subunit alpha: pdhA; pyruvate dehydrogenase E1 component subunit beta: LTS72_07005; pyruvate dehydrogenase E1 component: aceE; dihydrolipoyl dehydrogenase: lpdA; pyruvate dehydrogenase E2 component (dihydrolipoyllysine-residue acetyltransferase): LTS72_07000, sucB. Alternatively: 2 Reduced ferredoxin + Acetyl-CoA + CO2 + 2 H+ <=> 2 Oxidized ferredoxin + Pyruvate + CoA (R01196, EC 1.2.7.11). Catalysed by 2-oxoglutarate/2-oxoacid ferredoxin oxidoreductase subunit alpha: LTS72_05800; 2-oxoglutarate/2-oxoacid ferredoxin oxidoreductase subunit beta: LTS72_05805.
4. Enzyme N6-(dihydrolipoyl)lysine <=> Enzyme N6-(lipoyl)lysine. Reaction R07618 (lpdA), as in step 3 of module M00011.

Arginine biosynthesis, ornithine => arginine (module M00844, complete in this genome):
1. Carbamoyl phosphate + L-Ornithine <=> L-Citrulline. Carbamoyl phosphate + L-Ornithine <=> Orthophosphate + L-Citrulline (R01398, EC 2.1.3.3). Catalysed by ornithine carbamoyltransferase: argF (LTS72_11900).
2. L-Citrulline + L-Aspartate <=> N-(L-Arginino)succinate. ATP + L-Citrulline + L-Aspartate <=> AMP + Diphosphate + N-(L-Arginino)succinate (R01954, EC 6.3.4.5). Catalysed by argininosuccinate synthase: LTS72_11890.
3. N-(L-Arginino)succinate <=> L-Arginine + Fumarate. N-(L-Arginino)succinate <=> Fumarate + L-Arginine (R01086, EC 4.3.2.1). Catalysed by argininosuccinate lyase: argH (LTS72_11885).

Glycogen biosynthesis, glucose-1P => glycogen/starch (module M00854, complete in this genome):
1. D-Glucose 1-phosphate <=> UDP-glucose. Reaction R00289.
2. UDP-glucose <=> Amylose. UDP-glucose + Amylose <=> UDP + Amylose (R00292, EC 2.4.1.11). Catalysed by glycogen synthase: LTS72_16750.
3. From the substrate of step 1: D-Glucose 1-phosphate <=> ADP-glucose. ATP + D-Glucose 1-phosphate <=> Diphosphate + ADP-glucose (R00948, EC 2.7.7.27). Catalysed by glucose-1-phosphate adenylyltransferase: glgC (LTS72_04195).
4. ADP-glucose <=> Amylose. Reaction R02421.
5. Amylose <=> Starch (R02110, EC 2.4.1.18). Catalysed by 1,4-alpha-glucan branching enzyme: glgB (LTS72_04970).

Cysteine biosynthesis, serine => cysteine (module M00021, complete in this genome):
1. L-Serine <=> O-Acetyl-L-serine. L-Serine + Acetyl-CoA <=> O-Acetyl-L-serine + CoA (R00586, EC 2.3.1.30). Catalysed by serine O-acetyltransferase: LTS72_02710, cysE (LTS72_06525).
2. O-Acetyl-L-serine + Hydrogen sulfide <=> L-Cysteine. O-Acetyl-L-serine + Hydrogen sulfide <=> L-Cysteine + Acetate (R00897, EC 2.5.1.47). Catalysed by cysteine synthase: cysK (LTS72_06530).

Proline biosynthesis, glutamate => proline (module M00015, complete in this genome):
1. L-Glutamate <=> L-Glutamyl 5-phosphate. ATP + L-Glutamate <=> ADP + L-Glutamyl 5-phosphate (R00239, EC 2.7.2.11). Catalysed by glutamate 5-kinase: proB (LTS72_05875).
2. L-Glutamyl 5-phosphate <=> L-Glutamate 5-semialdehyde. Reaction R03313.
3. L-Glutamate 5-semialdehyde <=> (S)-1-Pyrroline-5-carboxylate. L-Glutamate 5-semialdehyde <=> (S)-1-Pyrroline-5-carboxylate + H2O (R03314). Non-enzymatic.
4. (S)-1-Pyrroline-5-carboxylate <=> L-Proline. L-Proline + NADP+ <=> (S)-1-Pyrroline-5-carboxylate + NADPH + H+ (R01251, EC 1.5.1.2). Catalysed by pyrroline-5-carboxylate reductase: proC (LTS72_21850).

Phosphate acetyltransferase-acetate kinase pathway, acetyl-CoA => acetate (module M00579, complete in this genome):
1. Acetyl-CoA <=> Acetyl phosphate. Acetyl-CoA + Orthophosphate <=> CoA + Acetyl phosphate (R00230, EC 2.3.1.8). Catalysed by phosphate acetyltransferase: pta (LTS72_22450).
2. Acetyl phosphate <=> Acetate. ATP + Acetate <=> ADP + Acetyl phosphate (R00315, EC 2.7.2.1). Catalysed by acetate kinase: LTS72_22445.

Reductive citrate cycle (Arnon-Buchanan cycle) (module M00173, partly present):
1. Acetyl-CoA <=> Pyruvate. Reaction R01196 (LTS72_05800, LTS72_05805), as in the alternative to steps 1-3 of module M00307.
2. Pyruvate <=> Phosphoenolpyruvate. ATP + Pyruvate + H2O <=> AMP + Phosphoenolpyruvate + Orthophosphate (R00199, EC 2.7.9.2). Catalysed by pyruvate, water dikinase: ppsA (LTS72_07500). Alternatively: ATP + Pyruvate + Orthophosphate <=> AMP + Phosphoenolpyruvate + Diphosphate (R00206, EC 2.7.9.1). Catalysed by pyruvate, orthophosphate dikinase: LTS72_03540.
3. Phosphoenolpyruvate <=> Oxaloacetate. Orthophosphate + Oxaloacetate <=> H2O + Phosphoenolpyruvate + CO2 (R00345, EC 4.1.1.31). Catalysed by phosphoenolpyruvate carboxylase: ppc (LTS72_13125).
* Alternative to steps 2-3: Pyruvate <=> Oxaloacetate. ATP + Pyruvate + HCO3- <=> ADP + Orthophosphate + Oxaloacetate (R00344, EC 6.4.1.1). Catalysed by pyruvate carboxylase: LTS72_16390.
4. Oxaloacetate <=> (S)-Malate. Reaction R00342 (LTS72_04315), as in step 7 of module M00011.
5. (S)-Malate <=> Fumarate. Reaction R01082 (LTS72_03345), as in step 6 of module M00011.
6. Fumarate <=> Succinate. Reaction R02164 (sdhA, LTS72_23375, LTS72_19510, LTS72_23380, sdhC, LTS72_19500), as in step 5 of module M00011.
7. Succinate <=> Succinyl-CoA. Reaction R00405 (sucD, sucC), as in step 4 of module M00011.
8. Succinyl-CoA <=> 2-Oxoglutarate. Reaction R01197 (LTS72_05800, LTS72_05805), as in the alternative to steps 1-2 of module M00011.
9. 2-Oxoglutarate <=> Isocitrate. Reaction R00267.
10. Isocitrate <=> cis-Aconitate. Reaction R01900.
11. cis-Aconitate <=> Citrate. Reaction R01325.
12. Citrate <=> (3S)-Citryl-CoA. Reaction R01322.
13. (3S)-Citryl-CoA <=> Oxaloacetate + Acetyl-CoA. Reaction R00354.

Methionine biosynthesis, aspartate => homoserine => methionine (module M00017, partly present):
1. L-Aspartate <=> 4-Phospho-L-aspartate. Reaction R00480 (LTS72_26750), as in step 1 of module M00016.
2. 4-Phospho-L-aspartate <=> L-Aspartate 4-semialdehyde. Reaction R02291 (LTS72_26755), as in step 2 of module M00016.
3. L-Aspartate 4-semialdehyde <=> L-Homoserine. Reaction R01773 (LTS72_04800), as in step 3 of module M00018. Alternatively: Reaction R01775 (LTS72_04800), as in step 3 of module M00018.
4. L-Homoserine <=> O-Succinyl-L-homoserine. Reaction R01777.
5. O-Succinyl-L-homoserine <=> L-Cystathionine. O-Succinyl-L-homoserine + L-Cysteine <=> L-Cystathionine + Succinate (R03260, EC 2.5.1.48). Catalysed by cystathionine gamma-synthase: LTS72_03240.
6. From the product of step 3: L-Homoserine <=> O-Phospho-L-homoserine. Reaction R01771 (thrB), as in step 4 of module M00018.
7. O-Phospho-L-homoserine <=> L-Cystathionine. Reaction R13363.
8. L-Cystathionine <=> L-Homocysteine. L-Cystathionine + H2O <=> L-Homocysteine + Ammonia + Pyruvate (R01286, EC 4.4.1.13). Catalysed by cysteine-S-conjugate beta-lyase: LTS72_07140.
9. L-Homocysteine <=> L-Methionine. 5-Methyltetrahydrofolate + L-Homocysteine <=> Tetrahydrofolate + L-Methionine (R00946, EC 2.1.1.13). Catalysed by 5-methyltetrahydrofolate--homocysteine methyltransferase: metH (LTS72_08835). Alternatively: 5-Methyltetrahydropteroyltri-L-glutamate + L-Homocysteine <=> Tetrahydropteroyltri-L-glutamate + L-Methionine (R04405, EC 2.1.1.14). Catalysed by 5-methyltetrahydropteroyltriglutamate--homocysteine methyltransferase: metE (LTS72_03585).

Leucine degradation, leucine => acetoacetate + acetyl-CoA (module M00036, partly present):
1. L-Leucine <=> 4-Methyl-2-oxopentanoate. L-Leucine + 2-Oxoglutarate <=> 4-Methyl-2-oxopentanoate + L-Glutamate (R01090, EC 2.6.1.42). Catalysed by branched-chain amino acid aminotransferase: LTS72_08340.
2. 4-Methyl-2-oxopentanoate + Enzyme N6-(lipoyl)lysine => [Dihydrolipoyllysine-residue (2-methylpropanoyl)transferase] S-(3-methylbutanoyl)dihydrolipoyllysine. 4-Methyl-2-oxopentanoate + Thiamin diphosphate <=> 3-Methyl-1-hydroxybutyl-ThPP + CO2 (R07601, EC 1.2.4.4). Catalysed by 2-oxoisovalerate dehydrogenase E1 component subunit alpha: pdhA (LTS72_05625); 2-oxoisovalerate dehydrogenase E1 component subunit beta: bkdB (LTS72_05630). Then: 3-Methyl-1-hydroxybutyl-ThPP + Enzyme N6-(lipoyl)lysine <=> [Dihydrolipoyllysine-residue (2-methylpropanoyl)transferase] S-(3-methylbutanoyl)dihydrolipoyllysine + Thiamin diphosphate (R07602, EC 1.2.4.4). Catalysed by 2-oxoisovalerate dehydrogenase E1 component subunit alpha: pdhA; 2-oxoisovalerate dehydrogenase E1 component subunit beta: bkdB.
3. [Dihydrolipoyllysine-residue (2-methylpropanoyl)transferase] S-(3-methylbutanoyl)dihydrolipoyllysine <=> 3-Methylbutanoyl-CoA + Enzyme N6-(dihydrolipoyl)lysine. 3-Methylbutanoyl-CoA + Enzyme N6-(dihydrolipoyl)lysine <=> CoA + [Dihydrolipoyllysine-residue (2-methylpropanoyl)transferase] S-(3-methylbutanoyl)dihydrolipoyllysine (R04097, EC 2.3.1.168). Catalysed by 2-oxoisovalerate dehydrogenase E2 component (dihydrolipoyl transacylase): LTS72_05635.
4. Enzyme N6-(dihydrolipoyl)lysine <=> Enzyme N6-(lipoyl)lysine. Reaction R07618 (lpdA), as in step 3 of module M00011.
5. From the product of step 3: 3-Methylbutanoyl-CoA <=> 3-Methylcrotonyl-CoA. 3-Methylbutanoyl-CoA + FAD <=> 3-Methylcrotonyl-CoA + FADH2 (R04095, EC 1.3.8.7). Catalysed by acyl-CoA dehydrogenase: LTS72_01575, LTS72_02530, LTS72_06900, LTS72_11070, LTS72_17930, LTS72_17995, LTS72_22080, LTS72_23530, LTS72_24025, LTS72_24220, LTS72_24740, LTS72_24970, LTS72_26260.
6. 3-Methylcrotonyl-CoA <=> 3-Methylglutaconyl-CoA. ATP + 3-Methylcrotonyl-CoA + HCO3- <=> ADP + Orthophosphate + 3-Methylglutaconyl-CoA (R04138, EC 6.4.1.4). Catalysed by 3-methylcrotonyl-CoA carboxylase alpha subunit: LTS72_05605; 3-methylcrotonyl-CoA carboxylase beta subunit: LTS72_05600.
7. 3-Methylglutaconyl-CoA <=> (S)-3-Hydroxy-3-methylglutaryl-CoA. Reaction R02085.
8. (S)-3-Hydroxy-3-methylglutaryl-CoA <=> Acetoacetate. (S)-3-Hydroxy-3-methylglutaryl-CoA <=> Acetyl-CoA + Acetoacetate (R01360, EC 4.1.3.4). Catalysed by hydroxymethylglutaryl-CoA lyase: LTS72_17985.

Siroheme biosynthesis, glutamyl-tRNA => siroheme (module M00846, partly present):
1. L-Glutamyl-tRNA(Glu) <=> (S)-4-Amino-5-oxopentanoate. Reaction R04109.
2. (S)-4-Amino-5-oxopentanoate <=> 5-Aminolevulinate. 5-Aminolevulinate <=> (S)-4-Amino-5-oxopentanoate (R02272, EC 5.4.3.8). Catalysed by glutamate-1-semialdehyde 2,1-aminomutase: LTS72_07915, hemL (LTS72_21645).
3. 5-Aminolevulinate <=> Porphobilinogen. 2 5-Aminolevulinate <=> Porphobilinogen + 2 H2O (R00036, EC 4.2.1.24). Catalysed by porphobilinogen synthase: hemB (LTS72_21765).
4. Porphobilinogen <=> Hydroxymethylbilane. 4 Porphobilinogen + H2O <=> Hydroxymethylbilane + 4 Ammonia (R00084, EC 2.5.1.61). Catalysed by hydroxymethylbilane synthase: hemC (LTS72_21775).
5. Hydroxymethylbilane <=> Uroporphyrinogen III. Hydroxymethylbilane <=> Uroporphyrinogen III + H2O (R03165, EC 4.2.1.75). Catalysed by uroporphyrinogen III methyltransferase / synthase: LTS72_21770.
6. Uroporphyrinogen III <=> Precorrin 2. 2 S-Adenosyl-L-methionine + Uroporphyrinogen III <=> 2 S-Adenosyl-L-homocysteine + Precorrin 2 (R03194, EC 2.1.1.107). Catalysed by uroporphyrin-III C-methyltransferase / precorrin-2 dehydrogenase / sirohydrochlorin ferrochelatase: cobA (LTS72_15340); uroporphyrinogen III methyltransferase / synthase: LTS72_21770.
7. Precorrin 2 <=> Sirohydrochlorin. Precorrin 2 + NAD+ <=> Sirohydrochlorin + NADH + H+ (R03947, EC 1.3.1.76). Catalysed by uroporphyrin-III C-methyltransferase / precorrin-2 dehydrogenase / sirohydrochlorin ferrochelatase: cobA.
8. Sirohydrochlorin <=> Siroheme. Siroheme + 2 H+ <=> Fe2+ + Sirohydrochlorin (R02864, EC 4.99.1.4). Catalysed by uroporphyrin-III C-methyltransferase / precorrin-2 dehydrogenase / sirohydrochlorin ferrochelatase: cobA.

Cobalamin biosynthesis, aerobic, uroporphyrinogen III => precorrin 2 => cobyrinate a,c-diamide (module M00925, partly present):
1. Uroporphyrinogen III <=> Precorrin 2. Reaction R03194 (cobA, LTS72_21770), as in step 6 of module M00846.
2. Precorrin 2 <=> Precorrin 3A. Reaction R03948.
3. Precorrin 3A <=> Precorrin 3B. Precorrin 3A + Oxygen + NADH + H+ <=> Precorrin 3B + NAD+ + H2O (R05217, EC 1.14.13.83). Catalysed by precorrin-3B synthase: cobG (LTS72_09200).
4. Precorrin 3B <=> Precorrin 4. Reaction R05180.
5. Precorrin 4 <=> Precorrin 5. S-Adenosyl-L-methionine + Precorrin 4 <=> S-Adenosyl-L-homocysteine + Precorrin 5 (R05181, EC 2.1.1.133). Catalysed by precorrin-4/cobalt-precorrin-4 C11-methyltransferase: cobM (LTS72_09160).
6. Precorrin 5 <=> Precorrin 6X. Precorrin 6X + Acetate + S-Adenosyl-L-homocysteine <=> Precorrin 5 + S-Adenosyl-L-methionine + H2O (R05219, EC 2.1.1.152). Catalysed by precorrin-6A synthase: cobF (LTS72_02365).
7. Precorrin 6X <=> Precorrin 6Y. Reaction R05150.
8. Precorrin 6Y <=> Precorrin 8X. 2 S-Adenosyl-L-methionine + Precorrin 6Y <=> 2 S-Adenosyl-L-homocysteine + Precorrin 8X + CO2 (R05149, EC 2.1.1.132). Catalysed by precorrin-6B C5,15-methyltransferase / cobalt-precorrin-6B C5,C15-methyltransferase: LTS72_09155.
9. Precorrin 8X <=> Hydrogenobyrinate. Reaction R05177.
10. Hydrogenobyrinate <=> Hydrogenobyrinate a,c diamide. Hydrogenobyrinate + 2 L-Glutamine + 2 ATP + 2 H2O <=> Hydrogenobyrinate a,c diamide + 2 Orthophosphate + 2 L-Glutamate + 2 ADP (R05224, EC 6.3.5.9). Catalysed by cobyrinic acid a,c-diamide synthase: LTS72_15345.
11. Hydrogenobyrinate a,c diamide <=> Cob(II)yrinate a,c diamide. Hydrogenobyrinate a,c diamide + Cobalt ion + ATP + H2O <=> Cob(II)yrinate a,c diamide + Orthophosphate + ADP + H+ (R05227, EC 6.6.1.2). Catalysed by cobaltochelatase CobN: cobN (LTS72_09220).

De novo pyrimidine biosynthesis, glutamine (+ PRPP) => UMP (module M00051, partly present):
1. L-Glutamine <=> Carbamoyl phosphate. 2 ATP + L-Glutamine + HCO3- + H2O <=> 2 ADP + Orthophosphate + L-Glutamate + Carbamoyl phosphate (R00575, EC 6.3.5.5). Catalysed by carbamoyl-phosphate synthase large subunit: carB (LTS72_13440); carbamoyl-phosphate synthase small subunit: carA (LTS72_13445).
2. Carbamoyl phosphate <=> N-Carbamoyl-L-aspartate. Carbamoyl phosphate + L-Aspartate <=> Orthophosphate + N-Carbamoyl-L-aspartate (R01397, EC 2.1.3.2). Catalysed by aspartate carbamoyltransferase catalytic subunit: LTS72_13460.
3. N-Carbamoyl-L-aspartate <=> (S)-Dihydroorotate. (S)-Dihydroorotate + H2O <=> N-Carbamoyl-L-aspartate (R01993, EC 3.5.2.3). Catalysed by dihydroorotase: LTS72_13455.
4. (S)-Dihydroorotate <=> Orotate. (S)-Dihydroorotate + Quinone <=> Orotate + Hydroquinone (R01868, EC 1.3.5.2). Catalysed by dihydroorotate dehydrogenase: LTS72_08770.
5. Orotate + 5-Phospho-alpha-D-ribose 1-diphosphate <=> Orotidine 5'-phosphate. Orotidine 5'-phosphate + Diphosphate <=> Orotate + 5-Phospho-alpha-D-ribose 1-diphosphate (R01870, EC 2.4.2.10). Catalysed by orotate phosphoribosyltransferase: pyrE (LTS72_22690).
6. Orotidine 5'-phosphate <=> UMP. Orotidine 5'-phosphate <=> UMP + CO2 (R00965, EC 4.1.1.23). Catalysed by orotidine-5'-phosphate decarboxylase: pyrF (LTS72_13435).

Heme biosynthesis, plants and bacteria, glutamate => heme (module M00121, partly present):
1. L-Glutamate <=> L-Glutamyl-tRNA(Glu). tRNA(Glu) + L-Glutamate + ATP <=> L-Glutamyl-tRNA(Glu) + Diphosphate + AMP (R05578, EC 6.1.1.17). Catalysed by glutamyl-tRNA synthetase: gltX (LTS72_16525).
2. L-Glutamyl-tRNA(Glu) <=> (S)-4-Amino-5-oxopentanoate. Reaction R04109.
3. (S)-4-Amino-5-oxopentanoate <=> 5-Aminolevulinate. Reaction R02272 (LTS72_07915, hemL), as in step 2 of module M00846.
4. 5-Aminolevulinate <=> Porphobilinogen. Reaction R00036 (hemB), as in step 3 of module M00846.
5. Porphobilinogen <=> Hydroxymethylbilane. Reaction R00084 (hemC), as in step 4 of module M00846.
6. Hydroxymethylbilane <=> Uroporphyrinogen III. Reaction R03165 (LTS72_21770), as in step 5 of module M00846.
7. Uroporphyrinogen III <=> Coproporphyrinogen III. Uroporphyrinogen III <=> Coproporphyrinogen III + 4 CO2 (R03197, EC 4.1.1.37). Catalysed by uroporphyrinogen decarboxylase: hemE (LTS72_14535).
8. Coproporphyrinogen III <=> Protoporphyrinogen IX. Reaction R03220 or R06895.
9. Protoporphyrinogen IX <=> Protoporphyrin. Reaction R03222 or R09489 or R12605.
10. Protoporphyrin <=> Heme. Reaction R00310.

Trehalose biosynthesis, D-glucose-1P => trehalose (module M00565, partly present):
1. D-Glucose 1-phosphate <=> ADP-glucose. Reaction R00948 (glgC), as in step 3 of module M00854.
2. ADP-glucose <=> Amylose. Reaction R02421.
3. Amylose <=> Starch. Reaction R02110 (glgB), as in step 5 of module M00854.
4. Starch <=> Maltodextrin. Starch + n H2O <=> (n+1) Maltodextrin (R11261, EC 3.2.1.68). Catalysed by isoamylase: glgX (LTS72_06890), glgX (LTS72_12420).
5. Maltodextrin <=> 1-alpha-D-[(1->4)-alpha-D-Glucosyl](n-1)-alpha-D-glucopyranoside (R01824, EC 5.4.99.15). Catalysed by (1->4)-alpha-D-glucan 1-alpha-D-glucosylmutase: treY (LTS72_12425).
6. 1-alpha-D-[(1->4)-alpha-D-Glucosyl](n-1)-alpha-D-glucopyranoside <=> alpha,alpha-Trehalose. 1-alpha-D-[(1->4)-alpha-D-Glucosyl](n-1)-alpha-D-glucopyranoside + H2O <=> alpha,alpha-Trehalose + Maltodextrin (R11256, EC 3.2.1.141). Catalysed by maltooligosyltrehalose trehalohydrolase: treZ (LTS72_12430).

Tetrahydrobiopterin biosynthesis, GTP => BH4 (module M00842, partly present):
1. GTP <=> Formamidopyrimidine nucleoside triphosphate. GTP + H2O <=> Formamidopyrimidine nucleoside triphosphate (R00428, EC 3.5.4.16). Catalysed by GTP cyclohydrolase IA: LTS72_09480, folE (LTS72_27610).
2. Formamidopyrimidine nucleoside triphosphate <=> 2,5-Diaminopyrimidine nucleoside triphosphate. Formamidopyrimidine nucleoside triphosphate + H2O <=> 2,5-Diaminopyrimidine nucleoside triphosphate + Formate (R05046, EC 3.5.4.16). Catalysed by GTP cyclohydrolase IA: LTS72_09480, folE.
3. 2,5-Diaminopyrimidine nucleoside triphosphate <=> 2,5-Diamino-6-(5'-triphosphoryl-3',4'-trihydroxy-2'-oxopentyl)-amino-4-oxopyrimidine (R05048, EC 3.5.4.16). Catalysed by GTP cyclohydrolase IA: LTS72_09480, folE.
4. 2,5-Diamino-6-(5'-triphosphoryl-3',4'-trihydroxy-2'-oxopentyl)-amino-4-oxopyrimidine <=> 7,8-Dihydroneopterin 3'-triphosphate. 7,8-Dihydroneopterin 3'-triphosphate + H2O <=> 2,5-Diamino-6-(5'-triphosphoryl-3',4'-trihydroxy-2'-oxopentyl)-amino-4-oxopyrimidine (R04639, EC 3.5.4.16). Catalysed by GTP cyclohydrolase IA: LTS72_09480, folE.
5. 7,8-Dihydroneopterin 3'-triphosphate <=> 6-Pyruvoyltetrahydropterin. 7,8-Dihydroneopterin 3'-triphosphate <=> 6-Pyruvoyltetrahydropterin + Triphosphate (R04286, EC 4.2.3.12). Catalysed by 6-pyruvoyltetrahydropterin/6-carboxytetrahydropterin synthase: LTS72_00665.
6. 6-Pyruvoyltetrahydropterin <=> Tetrahydrobiopterin. Reaction R08208.

Thiamine biosynthesis, prokaryotes, AIR (+ DXP/glycine) => TMP/TPP (module M00895, partly present):
1. Sulfur-carrier protein <=> Adenylyl-[sulfur-carrier protein]. Reaction R07459.
2. Adenylyl-[sulfur-carrier protein] <=> Thiocarboxy-[sulfur-carrier protein]. Reaction R07461.
3. New starting compound: Glycine <=> Iminoglycine. Glycine + Oxygen <=> Iminoglycine + Hydrogen peroxide (R07463, EC 1.4.3.19). Catalysed by glycine oxidase: thiO (LTS72_22400).
4. 1-Deoxy-D-xylulose 5-phosphate + Iminoglycine + Thiocarboxy-[sulfur-carrier protein] <=> 2-[(2R,5Z)-2-Carboxy-4-methylthiazol-5(2H)-ylidene]ethyl phosphate. 1-Deoxy-D-xylulose 5-phosphate + Iminoglycine + Thiocarboxy-[sulfur-carrier protein] <=> 2-[(2R,5Z)-2-Carboxy-4-methylthiazol-5(2H)-ylidene]ethyl phosphate + Sulfur-carrier protein + 2 H2O (R10247, EC 2.8.1.10). Catalysed by thiazole synthase: LTS72_22390.
5. 2-[(2R,5Z)-2-Carboxy-4-methylthiazol-5(2H)-ylidene]ethyl phosphate <=> 2-(2-Carboxy-4-methylthiazol-5-yl)ethyl phosphate. Reaction R09977.
6. New starting compound: Aminoimidazole ribotide <=> 4-Amino-2-methyl-5-(phosphooxymethyl)pyrimidine. Aminoimidazole ribotide + S-Adenosyl-L-methionine <=> 4-Amino-2-methyl-5-(phosphooxymethyl)pyrimidine + 5'-Deoxyadenosine + L-Methionine + Formate + CO (R03472, EC 4.1.99.17). Catalysed by phosphomethylpyrimidine synthase: thiC (LTS72_22330).
7. 4-Amino-2-methyl-5-(phosphooxymethyl)pyrimidine <=> 4-Amino-5-hydroxymethyl-2-methylpyrimidine diphosphate. ATP + 4-Amino-2-methyl-5-(phosphooxymethyl)pyrimidine <=> ADP + 4-Amino-5-hydroxymethyl-2-methylpyrimidine diphosphate (R04509, EC 2.7.4.7). Catalysed by hydroxymethylpyrimidine/phosphomethylpyrimidine kinase: thiD (LTS72_22335).
8. 4-Amino-5-hydroxymethyl-2-methylpyrimidine diphosphate + 2-(2-Carboxy-4-methylthiazol-5-yl)ethyl phosphate <=> Thiamin monophosphate. 4-Amino-5-hydroxymethyl-2-methylpyrimidine diphosphate + 2-(2-Carboxy-4-methylthiazol-5-yl)ethyl phosphate <=> Thiamin monophosphate + Diphosphate + CO2 (R10712, EC 2.5.1.3). Catalysed by thiamine-phosphate pyrophosphorylase: thiE (LTS72_22405).
9. Thiamin monophosphate <=> Thiamin diphosphate. Reaction R00617.

NAD biosynthesis, aspartate => quinolinate => NAD (module M00115, partly present):
1. L-Aspartate <=> Iminoaspartate. L-Aspartate + Oxygen <=> Iminoaspartate + Hydrogen peroxide (R00481, EC 1.4.3.16). Catalysed by L-aspartate oxidase: LTS72_12330.
2. Iminoaspartate <=> Quinolinate. Quinolinate + 2 H2O + Orthophosphate <=> Iminoaspartate + Glycerone phosphate (R04292, EC 2.5.1.72). Catalysed by quinolinate synthase: nadA (LTS72_12335).
3. Quinolinate <=> Nicotinate D-ribonucleotide. Nicotinate D-ribonucleotide + Diphosphate + CO2 <=> Quinolinate + 5-Phospho-alpha-D-ribose 1-diphosphate (R03348, EC 2.4.2.19). Catalysed by nicotinate-nucleotide pyrophosphorylase (carboxylating): nadC (LTS72_12325).
4. Nicotinate D-ribonucleotide <=> Deamino-NAD+. ATP + Nicotinate D-ribonucleotide <=> Diphosphate + Deamino-NAD+ (R03005, EC 2.7.7.18). Catalysed by nicotinate-nucleotide adenylyltransferase: nadD (LTS72_05980).
5. Deamino-NAD+ <=> NAD+. Reaction R00189 or R00257.

F420 biosynthesis, archaea (module M00378, partly present):
1. 5-Amino-6-(1-D-ribitylamino)uracil <=> 5-Amino-5-(4-hydroxybenzyl)-6-(D-ribitylimino)-5,6-dihydrouracil. 5-Amino-6-(1-D-ribitylamino)uracil + L-Tyrosine + S-Adenosyl-L-methionine <=> 5-Amino-5-(4-hydroxybenzyl)-6-(D-ribitylimino)-5,6-dihydrouracil + Iminoglycine + L-Methionine + 5'-Deoxyadenosine (R12161, EC 2.5.1.147). Catalysed by FO synthase: LTS72_03905.
2. 5-Amino-5-(4-hydroxybenzyl)-6-(D-ribitylimino)-5,6-dihydrouracil <=> 7,8-Didemethyl-8-hydroxy-5-deazariboflavin. 5-Amino-5-(4-hydroxybenzyl)-6-(D-ribitylimino)-5,6-dihydrouracil + S-Adenosyl-L-methionine <=> 7,8-Didemethyl-8-hydroxy-5-deazariboflavin + Ammonia + L-Methionine + 5'-Deoxyadenosine (R12162, EC 4.3.1.32). Catalysed by FO synthase: LTS72_03905.
3. New starting compound: (2S)-2-Phospholactate <=> (2S)-Lactyl-2-diphospho-5'-guanosine. (2S)-2-Phospholactate + GTP <=> (2S)-Lactyl-2-diphospho-5'-guanosine + Diphosphate (R09397, EC 2.7.7.68). Catalysed by 2-phospho-L-lactate/phosphoenolpyruvate guanylyltransferase: cofC (LTS72_16475).
4. (2S)-Lactyl-2-diphospho-5'-guanosine + 7,8-Didemethyl-8-hydroxy-5-deazariboflavin <=> Coenzyme F420-0. 7,8-Didemethyl-8-hydroxy-5-deazariboflavin + (2S)-Lactyl-2-diphospho-5'-guanosine <=> Coenzyme F420-0 + GMP (R09398, EC 2.7.8.28). Catalysed by LPPG:FO 2-phospho-L-lactate transferase: cofD (LTS72_18965).
5. Coenzyme F420-0 <=> Coenzyme F420-1. Reaction R09399.
6. Coenzyme F420-1 <=> Coenzyme F420. Reaction R09400.

CDP-Abe biosynthesis, Glc-1P => CDP-Abe (module M01030, partly present):
1. D-Glucose 1-phosphate <=> CDP-glucose. CTP + D-Glucose 1-phosphate <=> Diphosphate + CDP-glucose (R00956, EC 2.7.7.33). Catalysed by glucose-1-phosphate cytidylyltransferase: rfbF (LTS72_12715).
2. CDP-glucose <=> CDP-4-dehydro-6-deoxy-D-glucose. CDP-glucose <=> CDP-4-dehydro-6-deoxy-D-glucose + H2O (R02426, EC 4.2.1.45). Catalysed by CDP-glucose 4,6-dehydratase: rfbG (LTS72_12705).
3. CDP-4-dehydro-6-deoxy-D-glucose <=> CDP-4-dehydro-3,6-dideoxy-D-glucose. CDP-4-dehydro-3,6-dideoxy-D-glucose + NAD+ + H2O <=> CDP-4-dehydro-6-deoxy-D-glucose + NADH + H+ (R03391, EC 1.17.1.1). Catalysed by CDP-4-dehydro-6-deoxyglucose reductase, E1: rfbH (LTS72_12710). Alternatively: CDP-4-dehydro-3,6-dideoxy-D-glucose + NADP+ + H2O <=> CDP-4-dehydro-6-deoxy-D-glucose + NADPH + H+ (R03392, EC 1.17.1.1). Catalysed by CDP-4-dehydro-6-deoxyglucose reductase, E1: rfbH.
4. CDP-4-dehydro-3,6-dideoxy-D-glucose <=> CDP-abequose. Reaction R08711.

Methionine degradation (module M00035, partly present):
1. L-Methionine <=> S-Adenosyl-L-methionine. Orthophosphate + Diphosphate + S-Adenosyl-L-methionine <=> ATP + L-Methionine + H2O (R00177, EC 2.5.1.6). Catalysed by S-adenosylmethionine synthetase: metK (LTS72_13400).
2. S-Adenosyl-L-methionine <=> S-Adenosyl-L-homocysteine. Reaction R04858.
3. S-Adenosyl-L-homocysteine <=> L-Homocysteine. S-Adenosyl-L-homocysteine + H2O <=> Adenosine + L-Homocysteine (R00192, EC 3.13.2.1). Catalysed by adenosylhomocysteinase: ahcY (LTS72_18895).
4. L-Serine + L-Homocysteine <=> L-Cystathionine. L-Serine + L-Homocysteine <=> L-Cystathionine + H2O (R01290, EC 4.2.1.22). Catalysed by cystathionine beta-synthase: LTS72_03230.

ADP-LDmanHep biosynthesis, sedoheptulose-7P => ADP-LDmanHep (module M00064, partly present):
1. Sedoheptulose 7-phosphate <=> D-glycero-beta-D-manno-Heptose 7-phosphate (R05645, EC 5.3.1.28). Catalysed by D-sedoheptulose 7-phosphate isomerase: LTS72_15460.
2. D-glycero-beta-D-manno-Heptose 7-phosphate <=> D-glycero-beta-D-manno-Heptose 1,7-bisphosphate. ATP + D-glycero-beta-D-manno-Heptose 7-phosphate <=> ADP + D-glycero-beta-D-manno-Heptose 1,7-bisphosphate (R05646, EC 2.7.1.167). Catalysed by D-beta-D-heptose 7-phosphate kinase / D-beta-D-heptose 1-phosphate adenosyltransferase: rfaE2 (LTS72_27080).
3. D-glycero-beta-D-manno-Heptose 1,7-bisphosphate <=> D-glycero-beta-D-manno-Heptose 1-phosphate. Reaction R05647.
4. D-glycero-beta-D-manno-Heptose 1-phosphate <=> ADP-D-glycero-beta-D-manno-heptose. ATP + D-glycero-beta-D-manno-Heptose 1-phosphate <=> Diphosphate + ADP-D-glycero-beta-D-manno-heptose (R05644, EC 2.7.7.70). Catalysed by D-beta-D-heptose 7-phosphate kinase / D-beta-D-heptose 1-phosphate adenosyltransferase: rfaE2.
5. ADP-D-glycero-beta-D-manno-heptose <=> ADP-L-glycero-beta-D-manno-heptose. Reaction R05176.

Isoleucine biosynthesis, pyruvate => 2-oxobutanoate (module M00535, partly present):
1. Pyruvate <=> (R)-2-Methylmalate. Reaction R07399.
2. (R)-2-Methylmalate <=> 2-Methylmaleate. (R)-2-Methylmalate <=> 2-Methylmaleate + H2O (R03896, EC 4.2.1.35). Catalysed by 3-isopropylmalate/(R)-2-methylmalate dehydratase large subunit: leuC; 3-isopropylmalate/(R)-2-methylmalate dehydratase small subunit: leuD.
3. 2-Methylmaleate <=> D-erythro-3-Methylmalate. 2-Methylmaleate + H2O <=> D-erythro-3-Methylmalate (R03898, EC 4.2.1.35). Catalysed by 3-isopropylmalate/(R)-2-methylmalate dehydratase large subunit: leuC; 3-isopropylmalate/(R)-2-methylmalate dehydratase small subunit: leuD.
4. D-erythro-3-Methylmalate <=> 2-Oxobutanoate. 2-Oxobutanoate + CO2 + NADH + H+ <=> D-erythro-3-Methylmalate + NAD+ (R00994, EC 1.1.1.85). Catalysed by 3-isopropylmalate dehydrogenase: LTS72_16570.

Molybdenum cofactor biosynthesis, GTP => molybdenum cofactor (module M00880, partly present):
1. GTP <=> (8S)-3',8-Cyclo-7,8-dihydroguanosine 5'-triphosphate. GTP + S-Adenosyl-L-methionine + Reduced acceptor <=> (8S)-3',8-Cyclo-7,8-dihydroguanosine 5'-triphosphate + 5'-Deoxyadenosine + L-Methionine + Acceptor (R09394, EC 4.1.99.22). Catalysed by GTP 3',8-cyclase: moaA (LTS72_01995).
2. (8S)-3',8-Cyclo-7,8-dihydroguanosine 5'-triphosphate <=> Precursor Z. (8S)-3',8-Cyclo-7,8-dihydroguanosine 5'-triphosphate + H2O <=> Precursor Z + Diphosphate (R11372, EC 4.6.1.17). Catalysed by cyclic pyranopterin monophosphate synthase: moaC (LTS72_01970).
3. Precursor Z <=> Molybdopterin. Precursor Z + 2 Thiocarboxy-[sulfur-carrier protein] <=> Molybdopterin + 2 Sulfur-carrier protein (R09395, EC 2.8.1.12). Catalysed by molybdopterin synthase catalytic subunit: LTS72_01980.
4. Molybdopterin <=> Adenylated molybdopterin. Reaction R09726.
5. Adenylated molybdopterin <=> Molybdoenzyme molybdenum cofactor. Reaction R09735.

Thiamine salvage pathway, HMP/HET => TMP (module M00899, partly present):
1. 5-(2-Hydroxyethyl)-4-methylthiazole <=> 4-Methyl-5-(2-phosphooxyethyl)thiazole. Reaction R04448.
2. New starting compound: 4-Amino-5-hydroxymethyl-2-methylpyrimidine <=> 4-Amino-2-methyl-5-(phosphooxymethyl)pyrimidine. ATP + 4-Amino-5-hydroxymethyl-2-methylpyrimidine <=> ADP + 4-Amino-2-methyl-5-(phosphooxymethyl)pyrimidine (R03471, EC 2.7.1.49). Catalysed by hydroxymethylpyrimidine/phosphomethylpyrimidine kinase: thiD.
3. 4-Amino-2-methyl-5-(phosphooxymethyl)pyrimidine <=> 4-Amino-5-hydroxymethyl-2-methylpyrimidine diphosphate. Reaction R04509 (thiD), as in step 7 of module M00895.
4. 4-Amino-5-hydroxymethyl-2-methylpyrimidine diphosphate + 4-Methyl-5-(2-phosphooxyethyl)thiazole <=> Thiamin monophosphate. 4-Amino-5-hydroxymethyl-2-methylpyrimidine diphosphate + 4-Methyl-5-(2-phosphooxyethyl)thiazole <=> Diphosphate + Thiamin monophosphate (R03223, EC 2.5.1.3). Catalysed by thiamine-phosphate pyrophosphorylase: thiE.

GDP-D-Rha4N biosynthesis, Fru-6P => GDP-D-Rha4N (module M01006, partly present):
1. D-Fructose 6-phosphate <=> D-Mannose 6-phosphate. D-Mannose 6-phosphate <=> D-Fructose 6-phosphate (R00772, EC 5.3.1.8). Catalysed by mannose-6-phosphate isomerase: manA (LTS72_18935).
2. D-Mannose 6-phosphate <=> D-Mannose 1-phosphate. Reaction R01818.
3. D-Mannose 1-phosphate <=> GDP-mannose. Reaction R00885.
